Lipopolysaccharide biosynthesis in Bacillus cereus Rock1 15
Subsystem of AGORA2 Bacillus cereus Rock1 15, a genome-scale metabolic model of Bacillus cereus Rock1 15, version 2.01. It holds 3 reactions and 5 genes.

1. D-glycero-D-manno-heptose 1,7-bisphosphate phosphatase (GMHEPPA), EC 3.1.3.82, 3.1.3.83
   D-Glycero-D-manno-heptose 1,7-bisphosphate + Water => D-Glycero-D-manno-heptose 1-phosphate + hydrogenphosphate  (cytosol)
   Genes: BCERE0018_RS26665 or BCERE0018_RS10030

2. 3-deoxy-manno-octulosonate cytidylyltransferase (KDOCT2), EC 2.7.7.38
   CTP + 3-Deoxy-D-manno-2-octulosonate => CMP-3-deoxy-D-manno-octulosonate + Diphosphate  (cytosol)
   Genes: BCERE0018_RS18100 or WP_000813592.1

3. dTDP-4-dehydrorhamnose reductase, reversible (TDPDRRr), EC 1.1.1.133
   dTDP-4-dehydro-6-deoxy-L-mannose(2-) + proton + Nicotinamide adenine dinucleotide phosphate - reduced <=> dTDP-L-rhamnose + Nicotinamide adenine dinucleotide phosphate  (cytosol)
   Genes: BCERE0018_RS05625 or BCERE0018_RS05625